2025-01-08_Scott_draft-model-from-KBase_PHB_Michelle (C-CoMP-STC/GEM-mit1002): Cell Envelope Biosynthesis
Organism: an organism or community that the file does not name
8 reactions and 3 genes.
The model file names no subsystems; reactions are grouped by the subsystem or pathway that their identifiers have in BiGG, VMH, KEGG or MetaCyc, so a group may be only a fragment of its pathway.

- ATP + ACP + hexadecenoate -> PPi + AMP + 2 H+ + Hexadecenoyl-ACP in the cytosol. acyl-[acyl-carrier-protein] synthetase  (n-C16:1) (EC 6.2.1.20), encoded by 1665_gene. MetaNetX MNXR135718.
- (R)-3-hydroxy-cis-dodec-5-enoyl-[acyl-carrier protein] <-> H2O + trans-3-cis-5-dodecenoyl-[acyl-carrier protein] in the cytosol. 3-hydroxyacyl-[acyl-carrier-protein] dehydratase (n-C12:1) (EC 4.2.1.61), encoded by 988_gene. MetaNetX MNXR94878.
- H2O + Tetradecenoyl-CoA -> CoA + 2 H+ + tetradecenoate in the cytosol. fatty-acid-CoA thioesterase (tetradecenoate), encoded by 1938_gene. MetaNetX MNXR135801.
- ATP + ACP + tetradecenoate -> PPi + AMP + 2 H+ + Tetradecenoyl-ACP in the cytosol. acyl-[acyl-carrier-protein] synthetase  (n-C14:1) (EC 6.2.1.20), encoded by 1665_gene. MetaNetX MNXR135716.
- ATP + ddca + ACP -> PPi + AMP + H+ + Dodecanoyl-ACP in the cytosol. laurate-[acyl-carrier-protein] ligase (EC 6.2.1.20), encoded by 1665_gene. MetaNetX MNXR117984.
- H2O + Myristoyl-CoA -> CoA + H+ + Myristic acid in the cytosol. myristoyl-CoA hydrolase (EC 3.1.2.2), encoded by 1938_gene. MetaNetX MNXR122906.
- R-3-Hydroxyoctadecanoyl-acyl-carrierprotein- <-> H2O + trans-octadec-2-enoyl-[acyl-carrier protein] in the cytosol. 3-hydroxyacyl-[acyl-carrier-protein] dehydratase (n-C18:0) (EC 4.2.1.61), encoded by 988_gene.
- (R)-3-hydroxy-cis-myristol-7-eoyl-[acyl-carrier protein] <-> H2O + trans-3-cis-7-myristoleoyl-[acyl-carrier protein] in the cytosol. 3-hydroxyacyl-[acyl-carrier-protein] dehydratase (n-C14:1) (EC 4.2.1.61), encoded by 988_gene. MetaNetX MNXR94880.